AGORA2 Enterococcus faecium UAA1019: Pentose phosphate pathway
Organism: Enterococcus faecium UAA1019
24 reactions and 22 genes.

1. Deoxyribokinase, EC 2.7.1.15
   ATP + 2-deoxy-D-ribose => 2-deoxy-D-ribose 5-phosphate(2-) + ADP + H+  (cytosol)
   Genes: U9Q_RS05765

2. 2-Deoxy-D-ribose-5-phosphate acetaldehyde-lyase, EC 4.1.2.4
   2-deoxy-D-ribose 5-phosphate(2-) <=> Acetaldehyde + Glyceraldehyde 3-phosphate  (cytosol)
   Genes: U9Q_RS04040

3. 2-dehydro-3-deoxy-D-gluconate-6-phosphate, EC 4.1.2.14
   2-Dehydro-3-deoxy-D-gluconate 6-phosphate <=> Glyceraldehyde 3-phosphate + Pyruvate  (cytosol)
   Genes: 1158547.3.262_1.peg

4. Transaldolase, EC 2.2.1.2
   Glyceraldehyde 3-phosphate + Sedoheptulose 7-phosphate <=> D-Erythrose 4-phosphate + D-Fructose 6-phosphate  (cytosol)
   Genes: 1158547.3.2104_41.peg

5. Sedoheptulose 1,7-bisphosphate D-glyceraldehyde-3-phosphate-lyase, EC 4.1.2.13
   Sedoheptulose 1,7-bisphosphate <=> Dihydroxyacetone phosphate + D-Erythrose 4-phosphate  (cytosol)
   Genes: U9Q_RS14325 or U9Q_RS05355

6. Transketolase, EC 2.2.1.1
   D-Erythrose 4-phosphate + D-xylulose 5-phosphate(2-) <=> D-Fructose 6-phosphate + Glyceraldehyde 3-phosphate  (cytosol)
   Genes: 1158547.3.1892_42.peg

7. Transketolase, EC 2.2.1.1
   alpha-D-Ribose 5-phosphate + D-xylulose 5-phosphate(2-) <=> Glyceraldehyde 3-phosphate + Sedoheptulose 7-phosphate  (cytosol)
   Genes: 1158547.3.1892_42.peg

8. ATPSedoheptulose 7-phosphate 1-phosphotransferase, EC 2.7.1.11
   ATP + Sedoheptulose 7-phosphate => ADP + H+ + Sedoheptulose 1,7-bisphosphate  (cytosol)
   Genes: U9Q_RS05890

9. 2-Deoxy-D-Ribose 1-Phosphate 1, 5-Phosphomutase Ec:5.4.2.7
   2-Deoxy-D-ribose 1-phosphate <=> 2-deoxy-D-ribose 5-phosphate(2-)  (cytosol)
   Genes: U9Q_RS04070

10. beta-D-Glucose-6-phosphateNADP+ 1-oxoreductase, EC 1.1.1.49
   beta-D-glucose 6-phosphate + NADP+ <=> 6-phospho-D-glucono-1,5-lactone + H+ + NADPH  (cytosol)
   Genes: 1158547.3.794_46.peg

11. 6-Phosphogluconolactonase, EC 3.1.1.31
   6-phospho-D-glucono-1,5-lactone + H2O => 6-Phospho-D-gluconate + H+  (cytosol)
   Genes: 1158547.3.2862_32.peg

12. Phosphogluconate Dehydrogenase, EC 1.1.1.351, 1.1.1.44
   6-Phospho-D-gluconate + NADP+ => CO2 + NADPH + D-ribulose 5-phosphate(2-)  (cytosol)
   Genes: 1158547.3.1494_18.peg or 1158547.3.2091_18.peg

13. Ribulose 5-Phosphate 3-Epimerase, EC 5.1.3.1
   D-ribulose 5-phosphate(2-) <=> D-xylulose 5-phosphate(2-)  (cytosol)
   Genes: U9Q_RS18060

14. Ribose-5-Phosphate Isomerase, EC 5.3.1.6
   alpha-D-Ribose 5-phosphate <=> D-ribulose 5-phosphate(2-)  (cytosol)
   Genes: 1158547.3.97_39.peg

15. glucose 6-phosphate dehydrogenase
   D-Glucose 6-phosphate + NADP+ => 6-phospho-D-glucono-1,5-lactone + H+ + NADPH  (cytosol)
   Genes: 1158547.3.794_46.peg

16. gluconokinase, EC 2.7.1.12
   ATP + D-gluconate => 6-Phospho-D-gluconate + ADP + H+  (cytosol)
   Genes: U9Q_RS17205

17. beta-D-Glucose:NAD+ 1-oxoreductase, EC 1.1.1.47
   beta D-glucose + NAD+ <=> Gluconolactone + H+ + NADH  (cytosol)
   Genes: 1158547.3.2063_16.peg or 1158547.3.2237_16.peg

18. beta-D-Glucose:NADP+ 1-oxoreductase, EC 1.1.1.47
   beta D-glucose + NADP+ <=> Gluconolactone + H+ + NADPH  (cytosol)
   Genes: 1158547.3.2063_16.peg or 1158547.3.2237_16.peg

19. Phosphopentomutase, EC 5.4.2.-, 5.4.2.2, 5.4.2.7
   alpha-D-Ribose 1-phosphate <=> alpha-D-Ribose 5-phosphate  (cytosol)
   Genes: U9Q_RS04070

20. Phosphoribosylpyrophosphate Synthetase, EC 2.7.6.1
   ATP + alpha-D-Ribose 5-phosphate <=> AMP + H+ + 5-Phospho-alpha-D-ribose 1-diphosphate  (cytosol)
   Genes: U9Q_RS17980 or U9Q_RS13565

21. Ribokinase, EC 2.7.1.15
   ATP + D-ribose => ADP + H+ + alpha-D-Ribose 5-phosphate  (cytosol)
   Genes: U9Q_RS05765

22. D-Ribulokinase, EC 2.7.1.47
   ATP + D-ribulose => ADP + H+ + D-ribulose 5-phosphate(2-)  (cytosol)
   Genes: U9Q_RS12415

23. L-ribulokinase (L-ribulose), EC 2.7.1.16
   ATP + L-Ribulose => ADP + H+ + L-Ribulose 5-phosphate  (cytosol)
   Genes: U9Q_RS12415

24. Xylulokinase, EC 2.7.1.17
   ATP + D-xylulose => ADP + H+ + D-xylulose 5-phosphate(2-)  (cytosol)
   Genes: U9Q_RS17720

Genes: U9Q_RS05765, U9Q_RS04040, 1158547.3.262_1.peg, U9Q_RS14325, U9Q_RS05355, 1158547.3.794_46.peg, 1158547.3.1494_18.peg, 1158547.3.2091_18.peg, U9Q_RS17205, 1158547.3.2063_16.peg, 1158547.3.2237_16.peg, U9Q_RS05890, 1158547.3.2862_32.peg, U9Q_RS04070, U9Q_RS17980, U9Q_RS13565, U9Q_RS12415, U9Q_RS18060, 1158547.3.97_39.peg, 1158547.3.2104_41.peg, 1158547.3.1892_42.peg, U9Q_RS17720